C_beijerinckii_13821 (DriesClose/Validation-PaRMMoSaHN): even iso-branched-chain fatty acid biosynthesis
Organism: an organism or community that the file does not name
71 reactions and 15 genes.

1. L-Leucine:2-oxoglutarate aminotransferase, EC 2.6.1.42
   2-Oxoglutarate + L-Leucine ⇌ L-Glutamate + 4MOP  (cytosol)
   Genes: EGBHEG_18735
   KEGG R01090; MetaNetX MNXR96229

2. L-Valine:2-oxoglutarate aminotransferase, EC 2.6.1.42
   2-Oxoglutarate + L-Valine ⇌ L-Glutamate + 3-Methyl-2-oxobutanoate  (cytosol)
   Genes: EGBHEG_18735
   KEGG R01214; MetaNetX MNXR96230

3. L-Isoleucine:2-oxoglutarate aminotransferase, EC 2.6.1.42
   2-Oxoglutarate + L-Isoleucine ⇌ L-Glutamate + 3MOP  (cytosol)
   Genes: EGBHEG_18735
   KEGG R02199; MetaNetX MNXR96228

4. (S)-3-methyl-2-oxopentanoate:NAD+ 2-oxidoreductase (CoA-methylbutanoylating), EC 1.2.1.25
   NAD + CoA + 3MOP → CO2 + NADH + 2-Methylbutyryl-CoA  (cytosol)
   MetaNetX MNXR102174

5. 3-methyl-2-oxobutanoate:NAD+ oxidoreductase (CoA-mehtylpropanoylating), EC 1.2.1.25
   NAD + CoA + 3-Methyl-2-oxobutanoate → CO2 + NADH + Isobutyryl-CoA  (cytosol)
   KEGG R01210; MetaNetX MNXR102173

6. 4-methyl-2-oxopentanoate:NAD+ oxidoreductase (CoA-mehtylpropanoylating), EC 1.2.1.25
   NAD + CoA + 4MOP → CO2 + NADH + Isovaleryl-CoA  (cytosol)
   KEGG R01651; MetaNetX MNXR102172

7. Dodecanoyl-[acyl-carrier protein]:malonyl-CoA C-acyltransferase(decarboxylating, oxoacyl- and enoyl-reducing), EC 1.3.1.9
   H+ + NADH + (2E)-Dodecenoyl-[acp] → NAD + Dodecanoyl-ACP  (cytosol)
   Genes: EGBHEG_01665 or EGBHEG_01720
   KEGG R04724; MetaNetX MNXR109080

8. dodecanoyl-[acyl-carrier-protein]:malonyl-[acyl-carrier-protein] C-acyltransferase (decarboxylating), EC 2.3.1.179, 2.3.1.41
   H+ + Dodecanoyl-ACP + Malonyl-acyl-carrierprotein- → CO2 + 3-oxotetradecanoyl-acp + ACP  (cytosol)
   Genes: EGBHEG_01720 or EGBHEG_11405 or EGBHEG_18875 or EGBHEG_18895 or EGBHEG_25505 or EGBHEG_25510 or EGBHEG_25580
   KEGG R04726; MetaNetX MNXR109082

9. (3R)-3-Hydroxytetradecanoyl-[acyl-carrier-protein]:NADP+ oxidoreductase, EC 2.3.1.86
   NADP + HMA ⇌ H+ + NADPH + 3-oxotetradecanoyl-acp  (cytosol)
   Genes: EGBHEG_01720 or EGBHEG_12445 or EGBHEG_14800
   KEGG R04566; MetaNetX MNXR94944

10. Dodecanoyl-[acyl-carrier-protein] hydrolase, EC 3.1.2.21
   H2O + Dodecanoyl-ACP → H+ + ACP + ddca  (cytosol)
   Genes: EGBHEG_07090 or EGBHEG_20760
   KEGG R04014; MetaNetX MNXR108591

11. (3R)-3-Hydroxybutanoyl-[acyl-carrier-protein] hydro-lyase, EC 4.2.1.59, 4.2.1.58, 4.2.1.60, 4.2.1.61
   (R)-3-Hydroxybutanoyl-[acyl-carrier protein] → H2O + But-2-enoyl-[acyl-carrier protein]  (cytosol)
   Genes: EGBHEG_18905
   KEGG R04428; MetaNetX MNXR94886

12. Butyryl-[acyl-carrier protein]:malonyl-CoA C-acyltransferase(decarboxylating, oxoacyl- and enoyl-reducing), EC 1.3.1.9
   H+ + NADH + But-2-enoyl-[acyl-carrier protein] → NAD + Butyryl-ACP  (cytosol)
   Genes: EGBHEG_01665 or EGBHEG_01720
   KEGG R04429; MetaNetX MNXR108883

13. butyryl-[acyl-carrier protein]:malonyl-[acyl-carrier-protein] C-acyltransferase (decarboxylating), EC 2.3.1.179, 2.3.1.41
   H+ + Butyryl-ACP + Malonyl-acyl-carrierprotein- → CO2 + 3-Oxohexanoyl-[acp] + ACP  (cytosol)
   Genes: EGBHEG_01720 or EGBHEG_11405 or EGBHEG_18875 or EGBHEG_18895 or EGBHEG_25505 or EGBHEG_25510 or EGBHEG_25580
   KEGG R04952; MetaNetX MNXR109245

14. (3R)-3-Hydroxyhexanoyl-[acyl-carrier-protein]:NADP+ oxidoreductase, EC 2.3.1.86
   NADP + D-3-Hydroxyhexanoyl-[acp] ⇌ H+ + NADPH + 3-Oxohexanoyl-[acp]  (cytosol)
   Genes: EGBHEG_01720 or EGBHEG_12445 or EGBHEG_14800
   KEGG R04953; MetaNetX MNXR94952

15. Butyryl-[acyl-carrier protein]:malonyl-CoA C-acyltransferase(decarboxylating, oxoacyl- and enoyl-reducing and thioester-hydrolysing), EC 1.3.1.104, 1.3.1.10
   H+ + NADPH + But-2-enoyl-[acyl-carrier protein] → NADP + Butyryl-ACP  (cytosol)
   Genes: EGBHEG_12445 or EGBHEG_18890
   KEGG R04430; MetaNetX MNXR108884

16. 3-hydroxyacyl-[acyl-carrier-protein] dehydratase (n-C4:0), EC 4.2.1.59, 4.2.1.58, 4.2.1.60, 4.2.1.61
   (R)-3-Hydroxyacyl-[acyl-carrier protein] ⇌ H2O + But-2-enoyl-[acyl-carrier protein]  (cytosol)
   Genes: EGBHEG_18905

17. (3R)-3-Hydroxybutanoyl-[acyl-carrier-protein] hydro-lyase, EC 2.3.1.86
   D-3-Hydroxyhexanoyl-[acp] ⇌ H2O + (2E)-Hexenoyl-[acp]  (cytosol)
   Genes: EGBHEG_01720 or EGBHEG_18905
   KEGG R04954; MetaNetX MNXR94887

18. Hexanoyl-[acyl-carrier protein]:malonyl-CoA C-acyltransferase(decarboxylating, oxoacyl- and enoyl-reducing), EC 1.3.1.9
   H+ + NADH + (2E)-Hexenoyl-[acp] → NAD + Hexanoyl-ACP  (cytosol)
   Genes: EGBHEG_01665 or EGBHEG_01720
   KEGG R04955; MetaNetX MNXR109246

19. hexanoyl-[acyl-carrier protein]:malonyl-[acyl-carrier-protein] C-acyltransferase (decarboxylating), EC 2.3.1.179, 2.3.1.41
   H+ + Hexanoyl-ACP + Malonyl-acyl-carrierprotein- → CO2 + 3-oxooctanoyl-acp + ACP  (cytosol)
   Genes: EGBHEG_01720 or EGBHEG_11405 or EGBHEG_18875 or EGBHEG_18895 or EGBHEG_25505 or EGBHEG_25510 or EGBHEG_25580
   KEGG R04957; MetaNetX MNXR109248

20. (3R)-3-Hydroxyoctanoyl-[acyl-carrier-protein]:NADP+ oxidoreductase, EC 2.3.1.86
   NADP + (R)-3-Hydroxyoctanoyl-[acyl-carrier protein] ⇌ H+ + NADPH + 3-oxooctanoyl-acp  (cytosol)
   Genes: EGBHEG_01720 or EGBHEG_12445 or EGBHEG_14800
   KEGG R04536; MetaNetX MNXR94953

21. Hexanoyl-[acyl-carrier protein]:oxoacyl- and enoyl-reducing and thioester-hydrolysing), EC 2.3.1.86, 2.3.1.85
   H+ + NADPH + (2E)-Hexenoyl-[acp] → NADP + Hexanoyl-ACP  (cytosol)
   Genes: EGBHEG_01720 or EGBHEG_12445 or EGBHEG_18890
   KEGG R04956; MetaNetX MNXR109247

22. (3R)-3-Hydroxypalmitoyl-[acyl-carrier-protein] hydro-lyase, EC 2.3.1.86
   R-3-hydroxypalmitoyl-acyl-carrierprotein- ⇌ H2O + (2E)-Hexadecenoyl-[acp]  (cytosol)
   Genes: EGBHEG_01720 or EGBHEG_18905
   KEGG R04544; MetaNetX MNXR94881

23. Hexadecanoyl-[acyl-carrier protein]:malonyl-CoA C-acyltransferase(decarboxylating, oxoacyl- and enoyl-reducing), EC 1.3.1.9
   H+ + NADH + (2E)-Hexadecenoyl-[acp] → NAD + hexadecanoyl-acp  (cytosol)
   Genes: EGBHEG_01665 or EGBHEG_01720
   KEGG R04969; MetaNetX MNXR109258

24. Hexadecanoyl-[acyl-carrier protein:malonyl-CoA C-acyltransferase(decarboxylating, oxoacyl- and enoyl-reducing and thioester-hydrolysing), EC 2.3.1.86, 2.3.1.85
   H+ + NADPH + (2E)-Hexadecenoyl-[acp] → NADP + hexadecanoyl-acp  (cytosol)
   Genes: EGBHEG_01720 or EGBHEG_12445 or EGBHEG_18890
   KEGG R04970; MetaNetX MNXR109259

25. trans hexadecenoyl-[acp] reductase, EC 1.3.1.9
   H+ + NADH + (2E)-Hexadecenoyl-[acp] → NAD + Palmitoyl-ACP  (cytosol)
   Genes: EGBHEG_01665

26. trans hexadecenoyl-[acp] reductase (NADPH, B-specific), EC 1.3.1.10, 1.3.1.104, 1.3.1.39
   H+ + NADPH + (2E)-Hexadecenoyl-[acp] ⇌ NADP + Palmitoyl-ACP  (cytosol)
   Genes: EGBHEG_12445 or EGBHEG_18890

27. (3R)-3-Hydroxybutanoyl-[acyl-carrier-protein] hydro-lyase, EC 2.3.1.86
   (R)-3-Hydroxyoctanoyl-[acyl-carrier protein] → H2O + (2E)-Octenoyl-[acp]  (cytosol)
   Genes: EGBHEG_01720 or EGBHEG_18905
   KEGG R04537; MetaNetX MNXR94888

28. Octanoyl-[acyl-carrier protein]:malonyl-CoA C-acyltransferase(decarboxylating, oxoacyl- and enoyl-reducing), EC 1.3.1.9
   H+ + NADH + (2E)-Octenoyl-[acp] → NAD + Octanoyl-ACP  (cytosol)
   Genes: EGBHEG_01665 or EGBHEG_01720
   KEGG R04958; MetaNetX MNXR109249

29. Octanoyl-[acyl-carrier protein]:malonyl-[acyl-carrier-protein] C-acyltransferase (decarboxylating), EC 2.3.1.179, 2.3.1.41
   H+ + Octanoyl-ACP + Malonyl-acyl-carrierprotein- → CO2 + 3-oxodecanoyl-acp + ACP  (cytosol)
   Genes: EGBHEG_01720 or EGBHEG_11405 or EGBHEG_18875 or EGBHEG_18895 or EGBHEG_25505 or EGBHEG_25510 or EGBHEG_25580
   KEGG R04960; MetaNetX MNXR109251

30. (3R)-3-Hydroxydecanoyl-[acyl-carrier-protein]:NADP+ oxidoreductase, EC 2.3.1.86
   H+ + NADPH + 3-oxodecanoyl-acp → NADP + (R)-3-Hydroxydecanoyl-[acyl-carrier protein]  (cytosol)
   Genes: EGBHEG_01720 or EGBHEG_12445 or EGBHEG_14800
   KEGG R04534; MetaNetX MNXR94941

31. (3R)-3-Hydroxybutanoyl-[acyl-carrier-protein] hydro-lyase, EC 2.3.1.86
   (R)-3-Hydroxydecanoyl-[acyl-carrier protein] ⇌ H2O + (2E)-Decenoyl-[acp]  (cytosol)
   Genes: EGBHEG_01720 or EGBHEG_18905
   KEGG R04535; MetaNetX MNXR94876

32. Decanoyl-[acyl-carrier protein]:malonyl-CoA C-acyltransferase(decarboxylating, oxoacyl- and enoyl-reducing), EC 1.3.1.9
   H+ + NADH + (2E)-Decenoyl-[acp] → NAD + Decanoyl-ACP  (cytosol)
   Genes: EGBHEG_01665 or EGBHEG_01720
   KEGG R04961; MetaNetX MNXR109252

33. Decanoyl-[acyl-carrier protein]:malonyl-[acyl-carrier-protein] C-acyltransferase (decarboxylating), EC 2.3.1.179, 2.3.1.41
   H+ + Decanoyl-ACP + Malonyl-acyl-carrierprotein- → CO2 + 3-oxododecanoyl-acp + ACP  (cytosol)
   Genes: EGBHEG_01720 or EGBHEG_11405 or EGBHEG_18875 or EGBHEG_18895 or EGBHEG_25505 or EGBHEG_25510 or EGBHEG_25580
   KEGG R04963; MetaNetX MNXR109254

34. (3R)-3-Hydroxydodecanoyl-[acyl-carrier-protein]:NADP+ oxidoreductase, EC 2.3.1.86
   NADP + D-3-Hydroxydodecanoyl-[acp] ⇌ H+ + NADPH + 3-oxododecanoyl-acp  (cytosol)
   Genes: EGBHEG_01720 or EGBHEG_12445 or EGBHEG_14800
   KEGG R04964; MetaNetX MNXR94942

35. fatty-acyl-ACP hydrolase, EC 3.1.2.14
   H2O + Decanoyl-ACP → H+ + ACP + Decanoate  (cytosol)
   KEGG R08158; MetaNetX MNXR111735

36. Decanoyl-[acyl-carrier protein]:malonyl-CoA C-acyltransferase(decarboxylating, oxoacyl- and enoyl-reducing and thioester-hydrolysing), EC 2.3.1.86, 2.3.1.85
   H+ + NADPH + (2E)-Decenoyl-[acp] → NADP + Decanoyl-ACP  (cytosol)
   Genes: EGBHEG_01720 or EGBHEG_12445 or EGBHEG_18890
   KEGG R04962; MetaNetX MNXR109253

37. fatty-acyl-ACP hydrolase, EC 3.1.2.14
   H2O + Octanoyl-ACP → H+ + ACP + octanoate  (cytosol)
   KEGG R08157; MetaNetX MNXR111734

38. Octanoyl-[acyl-carrier protein]:malonyl-CoA C-acyltransferase(decarboxylating, oxoacyl- and enoyl-reducing and thioester-hydrolysing), EC 2.3.1.86, 2.3.1.85
   H+ + NADPH + (2E)-Octenoyl-[acp] → NADP + Octanoyl-ACP  (cytosol)
   Genes: EGBHEG_01720 or EGBHEG_12445 or EGBHEG_18890
   KEGG R04959; MetaNetX MNXR109250

39. (3R)-3-Hydroxypalmitoyl-[acyl-carrier-protein] hydro-lyase, EC 2.3.1.86
   HMA ⇌ H2O + (2E)-Tetradecenoyl-[acp]  (cytosol)
   Genes: EGBHEG_01720 or EGBHEG_18905
   KEGG R04568; MetaNetX MNXR94879

40. Tetradecanoyl-[acyl-carrier protein]:malonyl-CoA C-acyltransferase(decarboxylating, oxoacyl- and enoyl-reducing), EC 1.3.1.9
   H+ + NADH + (2E)-Tetradecenoyl-[acp] → NAD + Myristoyl-ACP  (cytosol)
   Genes: EGBHEG_01665 or EGBHEG_01720
   KEGG R04966; MetaNetX MNXR109255

41. Tetradecanoyl-[acyl-carrier protein]:malonyl-[acyl-carrier-protein] C-acyltransferase (decarboxylating), EC 2.3.1.179, 2.3.1.41
   H+ + Myristoyl-ACP + Malonyl-acyl-carrierprotein- → CO2 + 3-oxohexadecanoyl-acp + ACP  (cytosol)
   Genes: EGBHEG_01720 or EGBHEG_11405 or EGBHEG_18875 or EGBHEG_18895 or EGBHEG_25505 or EGBHEG_25510 or EGBHEG_25580
   KEGG R04968; MetaNetX MNXR109257

42. (3R)-3-Hydroxypalmitoyl-[acyl-carrier-protein]:NADP+ oxidoreductase, EC 2.3.1.86
   NADP + R-3-hydroxypalmitoyl-acyl-carrierprotein- ⇌ H+ + NADPH + 3-oxohexadecanoyl-acp  (cytosol)
   Genes: EGBHEG_01720 or EGBHEG_12445 or EGBHEG_14800
   KEGG R04543; MetaNetX MNXR94946

43. fatty-acyl-ACP hydrolase, EC 3.1.2.14
   H2O + Myristoyl-ACP → H+ + ACP + Myristic acid  (cytosol)
   KEGG R08159; MetaNetX MNXR111736

44. Tetradecanoyl-[acyl-carrier protein]:malonyl-CoA C-acyltransferase(decarboxylating, oxoacyl- and enoyl-reducing and thioester-hydrolysing), EC 2.3.1.86, 2.3.1.85
   H+ + NADPH + (2E)-Tetradecenoyl-[acp] → NADP + Myristoyl-ACP  (cytosol)
   Genes: EGBHEG_01720 or EGBHEG_12445 or EGBHEG_18890
   KEGG R04967; MetaNetX MNXR109256

45. (3R)-3-Hydroxybutanoyl-[acyl-carrier protein]:NADP+ oxidoreductase, EC 2.3.1.86
   NADP + (R)-3-Hydroxybutanoyl-[acyl-carrier protein] ⇌ H+ + NADPH + Acetoacetyl-ACP  (cytosol)
   Genes: EGBHEG_01720 or EGBHEG_12445 or EGBHEG_14800
   KEGG R04533; MetaNetX MNXR94951

46. Acyl-[acyl-carrier-protein]:malonyl-[acyl-carrier-protein] C-acyltransferase (decarboxylating), EC 2.3.1.179, 2.3.1.41
   H+ + Malonyl-acyl-carrierprotein- + Acetyl-ACP → CO2 + Acetoacetyl-ACP + ACP  (cytosol)
   Genes: EGBHEG_01720 or EGBHEG_11405 or EGBHEG_18875 or EGBHEG_18895 or EGBHEG_25505 or EGBHEG_25510 or EGBHEG_25580
   KEGG R04355; MetaNetX MNXR100912

47. Dodecanoyl-[acyl-carrier protein]: malonyl-CoA C-acyltransferase(decarboxylating, oxoacyl- and enoyl-reducing and thioester-hydrolysing), EC 2.3.1.86, 2.3.1.85
   H+ + NADPH + (2E)-Dodecenoyl-[acp] → NADP + Dodecanoyl-ACP  (cytosol)
   Genes: EGBHEG_01720 or EGBHEG_12445 or EGBHEG_18890
   KEGG R04725; MetaNetX MNXR109081

48. acyl-[acyl-carrier-protein]:NAD+ oxidoreductase, EC 1.3.1.9
   H+ + NADH + trans-2,3-Dehydroacyl-[acyl-carrier protein] → NAD + Acyl-[acyl-carrier protein]  (cytosol)
   Genes: EGBHEG_01665
   KEGG R01403; MetaNetX MNXR106970

49. Acyl-[acyl-carrier protein]:NADP+ oxidoreductase (A-specific), EC 1.3.1.10, 1.3.1.104, 1.3.1.39
   H+ + NADPH + trans-2,3-Dehydroacyl-[acyl-carrier protein] → NADP + Acyl-[acyl-carrier protein]  (cytosol)
   Genes: EGBHEG_12445 or EGBHEG_18890
   KEGG R01404; MetaNetX MNXR106971

50. (3R)-3-Hydroxypalmitoyl-[acyl-carrier protein] hydro-lyase, EC 4.2.1.59, 4.2.1.58, 4.2.1.60, 4.2.1.61
   R-3-hydroxypalmitoyl-acyl-carrierprotein- ⇌ H2O + 2-Hexadecenoyl-[acyl-carrier protein]  (cytosol)
   Genes: EGBHEG_18905

51. rxn07579, EC 1.3.1.9
   H+ + NADH + (2E)-Octadecenoyl-[acp] → NAD + Stearoyl-[acyl-carrier protein]  (cytosol)
   Genes: EGBHEG_01665
   KEGG R07765; MetaNetX MNXR111353

52. RXN-9548, EC 3.1.2.14
   H2O + Stearoyl-[acyl-carrier protein] → H+ + ACP + ocdca  (cytosol)

53. 3-oxoacyl-[acyl-carrier-protein] reductase (n-C12:1), EC 1.1.1.100
   H+ + NADPH + 3-oxo-cis-dodec-5-enoyl-[acyl-carrier protein] ⇌ NADP + (R)-3-hydroxy-cis-dodec-5-enoyl-[acyl-carrier protein]  (cytosol)
   Genes: EGBHEG_12445 or EGBHEG_14800

54. 3-hydroxyacyl-[acyl-carrier-protein] dehydratase (n-C12:1), EC 4.2.1.59, 4.2.1.58, 4.2.1.60, 4.2.1.61
   (R)-3-hydroxy-cis-dodec-5-enoyl-[acyl-carrier protein] → H2O + trans-3-cis-5-dodecenoyl-[acyl-carrier protein]  (cytosol)
   Genes: EGBHEG_18905

55. enoyl-[acyl-carrier-protein] reductase (NADH) (n-C12:1), EC 1.3.1.9
   H+ + NADH + trans-3-cis-5-dodecenoyl-[acyl-carrier protein] ⇌ NAD + cis-dodec-5-enoyl-[acyl-carrier protein]  (cytosol)
   Genes: EGBHEG_01665

56. enoyl-[acyl-carrier-protein] reductase (NADPH) (n-C12:1), EC 1.3.1.104, 1.3.1.10
   H+ + NADPH + trans-3-cis-5-dodecenoyl-[acyl-carrier protein] ⇌ NADP + cis-dodec-5-enoyl-[acyl-carrier protein]  (cytosol)
   Genes: EGBHEG_12445 or EGBHEG_18890

57. 3-oxoacyl-[acyl-carrier-protein] reductase (n-C14:1), EC 1.1.1.100
   H+ + NADPH + 3-oxo-cis-myristol-7-eoyl-[acyl-carrier protein] ⇌ NADP + (R)-3-hydroxy-cis-myristol-7-eoyl-[acyl-carrier protein]  (cytosol)
   Genes: EGBHEG_12445 or EGBHEG_14800

58. 3-hydroxyacyl-[acyl-carrier-protein] dehydratase (n-C14:1), EC 4.2.1.59, 4.2.1.58, 4.2.1.60, 4.2.1.61
   (R)-3-hydroxy-cis-myristol-7-eoyl-[acyl-carrier protein] → H2O + trans-3-cis-7-myristoleoyl-[acyl-carrier protein]  (cytosol)
   Genes: EGBHEG_18905

59. enoyl-[acyl-carrier-protein] reductase (NADH) (n-C14:1), EC 1.3.1.9
   H+ + NADH + trans-3-cis-7-myristoleoyl-[acyl-carrier protein] ⇌ NAD + Tetradecenoyl-ACP  (cytosol)
   Genes: EGBHEG_01665

60. enoyl-[acyl-carrier-protein] reductase (NADPH) (n-C14:1), EC 1.3.1.104, 1.3.1.10
   H+ + NADPH + trans-3-cis-7-myristoleoyl-[acyl-carrier protein] ⇌ NADP + Tetradecenoyl-ACP  (cytosol)
   Genes: EGBHEG_12445 or EGBHEG_18890

61. 3-oxoacyl-[acyl-carrier-protein] reductase (n-C16:1), EC 1.1.1.100
   H+ + NADPH + 3-oxo-cis-palm-9-eoyl-[acyl-carrier protein] ⇌ NADP + (R)-3-hydroxy-cis-palm-9-eoyl-[acyl-carrier protein]  (cytosol)
   Genes: EGBHEG_12445 or EGBHEG_14800

62. 3-hydroxyacyl-[acyl-carrier-protein] dehydratase (n-C16:1), EC 4.2.1.59, 4.2.1.58, 4.2.1.60, 4.2.1.61
   (R)-3-hydroxy-cis-palm-9-eoyl-[acyl-carrier protein] → H2O + trans-3-cis-9-palmitoleoyl-[acyl-carrier protein]  (cytosol)
   Genes: EGBHEG_18905

63. enoyl-[acyl-carrier-protein] reductase (NADH) (n-C16:1), EC 1.3.1.9
   H+ + NADH + trans-3-cis-9-palmitoleoyl-[acyl-carrier protein] ⇌ NAD + Hexadecenoyl-ACP  (cytosol)
   Genes: EGBHEG_01665

64. enoyl-[acyl-carrier-protein] reductase (NADPH) (n-C16:1), EC 1.3.1.104, 1.3.1.10
   H+ + NADPH + trans-3-cis-9-palmitoleoyl-[acyl-carrier protein] ⇌ NADP + Hexadecenoyl-ACP  (cytosol)
   Genes: EGBHEG_12445 or EGBHEG_18890

65. 3-oxoacyl-[acyl-carrier-protein] reductase (n-C18:0), EC 1.1.1.100
   H+ + NADPH + 3-Oxooctadecanoyl-[acyl-carrier protein] ⇌ NADP + R-3-Hydroxyoctadecanoyl-acyl-carrierprotein-  (cytosol)
   Genes: EGBHEG_12445 or EGBHEG_14800

66. 3-hydroxyacyl-[acyl-carrier-protein] dehydratase (n-C18:0), EC 4.2.1.59, 4.2.1.58, 4.2.1.60, 4.2.1.61
   R-3-Hydroxyoctadecanoyl-acyl-carrierprotein- → H2O + trans-octadec-2-enoyl-[acyl-carrier protein]  (cytosol)
   Genes: EGBHEG_18905
   KEGG R07764; MetaNetX MNXR94883

67. 3-oxoacyl-[acyl-carrier-protein] reductase (n-C18:1), EC 1.1.1.100
   H+ + NADPH + 3-oxo-cis-vacc-11-enoyl-[acyl-carrier protein] ⇌ NADP + (R)-3-hydroxy-cis-vacc-11-enoyl-[acyl-carrier protein]  (cytosol)
   Genes: EGBHEG_12445 or EGBHEG_14800

68. 3-hydroxyacyl-[acyl-carrier-protein] dehydratase (n-C18:1), EC 4.2.1.59, 4.2.1.58, 4.2.1.60, 4.2.1.61
   (R)-3-hydroxy-cis-vacc-11-enoyl-[acyl-carrier protein] → H2O + trans-3-cis-11-vacceoyl-[acyl-carrier protein]  (cytosol)
   Genes: EGBHEG_18905

69. enoyl-[acyl-carrier-protein] reductase (NADH) (n-C18:1), EC 1.3.1.9
   H+ + NADH + trans-3-cis-11-vacceoyl-[acyl-carrier protein] ⇌ NAD + Octadecenoyl-ACP  (cytosol)
   Genes: EGBHEG_01665

70. enoyl-[acyl-carrier-protein] reductase (NADPH) (n-C18:1), EC 1.3.1.104, 1.3.1.10
   H+ + NADPH + trans-3-cis-11-vacceoyl-[acyl-carrier protein] ⇌ NADP + Octadecenoyl-ACP  (cytosol)
   Genes: EGBHEG_12445 or EGBHEG_18890

71. fatty-acyl-ACP hydrolase, EC 3.1.2.14
   H2O + Octadecanoyl-ACP → H+ + ACP + ocdca  (cytosol)

Genes: EGBHEG_18735, EGBHEG_01665, EGBHEG_01720, EGBHEG_18905, EGBHEG_12445, EGBHEG_14800, EGBHEG_11405, EGBHEG_18875, EGBHEG_18895, EGBHEG_25505, EGBHEG_25510, EGBHEG_25580, EGBHEG_18890, EGBHEG_07090, EGBHEG_20760